Oxford Tomato Core Model (taritkonuntakiet/dphil-fba-models): tryptophan biosynthesis
Organism: an organism or community that the file does not name
6 reactions.

reaction | equation | compartment | EC | gene rule | PMID
ANTHRANSYN_RXN_p: ANTHRANSYN-RXN:Anthranilate synthase | L-Glutamine + Chorismate ⇌ H+ + Anthranilate + L-Glutamate + Pyruvate | plastid | 4.1.3.27 | - | -
PRTRANS_RXN_p: PRTRANS-RXN:Anthranilate phosphoribosyltransferase | 0.55 PPi + 0.65 H+ + 0.45 bPPI + N-5-PHOSPHORIBOSYL-ANTHRANILATE ⇌ Anthranilate + 0.8 PRPP + 0.2 aPRPP | plastid | 2.4.2.18 | - | -
PRAISOM_RXN_p: PRAISOM-RXN:Phosphoribosylanthranilate isomerase | N-5-PHOSPHORIBOSYL-ANTHRANILATE → CARBOXYPHENYLAMINO-DEOXYRIBULOSE-P | plastid | 5.3.1.24 | - | -
IGPSYN_RXN_p: IGPSYN-RXN:NIL | H+ + CARBOXYPHENYLAMINO-DEOXYRIBULOSE-P → CARBON-DIOXIDE + H2O + INDOLE-3-GLYCEROL-P | plastid | 4.1.1.48 | - | -
RXN0_2381_p: RXN0-2381:NIL | INDOLE-3-GLYCEROL-P ⇌ indol + Glyceraldehyde3-phosphate | plastid | 4.1.2.- | - | -
RXN0_2382_p: RXN0-2382:NIL | indol + L-Serine → H2O + L-Tryptophan | plastid | 4.2.1.20 | - | -